One subsystem of results_no_weight_file (opencobra/cobratoolbox), a genome-scale metabolic model of Escherichia coli str. K-12 substr. MG1655: 8 reactions and 10 genes.

- Isocitrate => Glyoxylate + Succinate in the cytosol. Isocitrate lyase (EC 4.1.3.1), encoded by aceA.
- Acetyl-CoA + Glyoxylate + H2O => CoA + H+ + L-Malate in the cytosol. malate synthase (EC 4.1.3.2), encoded by (aceB) or (glcB).
- L-Malate + NAD+ => CO2 + NADH + Pyruvate in the cytosol. malic enzyme (NAD) (EC 1.1.1.38), encoded by maeA. LOCUS:b1479#ABBREVIATION:sfcA#ECNUMBERS:1.1.1.38#
- L-Malate + NADP+ => CO2 + NADPH + Pyruvate in the cytosol. malic enzyme (NADP) (EC 1.1.1.40), encoded by maeB. LOCUS:b2463#ABBREVIATION:maeB#
- H2O + Diphosphate => H+ + 2 Phosphate in the cytosol. inorganic diphosphatase (EC 3.6.1.1), encoded by (umpG) or (ppx) or (ppa). LOCUS:b2502#ABBREVIATION:ppx#ECNUMBERS:3.6.1.11#
- H2O + Inorganic triphosphate => H+ + Phosphate + Diphosphate in the cytosol. inorganic triphosphatase (EC 3.6.1.1), encoded by (ppx) or (umpG). PMID 15489502. AMF
AZ: EC no. should be 3.6.1.25
- CO2 + H2O + Phosphoenolpyruvate => H+ + Oxaloacetate + Phosphate in the cytosol. phosphoenolpyruvate carboxylase (EC 4.1.1.31), encoded by ppc. LOCUS:b3956#ABBREVIATION:ppc#ECNUMBERS:4.1.1.31#
- ATP + Oxaloacetate => ADP + CO2 + Phosphoenolpyruvate in the cytosol. phosphoenolpyruvate carboxykinase (EC 4.1.1.49), encoded by pck. LOCUS:b3403#ABBREVIATION:pck#ECNUMBERS:4.1.1.49#

Subsystem: Anaplerotic Reactions